Pentose phosphate pathway in Turicibacter sanguinis PC909
Subsystem of EMBL GEMs Turicibacter sanguinis PC909, a genome-scale metabolic model of Turicibacter sanguinis PC909. It holds 8 reactions and 8 genes.
The model file names no subsystems; reactions are grouped by the subsystem or pathway that their identifiers have in BiGG, VMH, KEGG or MetaCyc, so a group may be only a fragment of its pathway.

- 2-Dehydro-3-deoxy-D-gluconate 6-phosphate => Glyceraldehyde 3-phosphate + Pyruvate in the cytosol. 2-dehydro-3-deoxy-phosphogluconate aldolase (EC 4.1.2.55), encoded by HLK68_RS12765.
- Alpha-D-Ribose 5-phosphate + D-Xylulose 5-phosphate <=> Glyceraldehyde 3-phosphate + Sedoheptulose 7-phosphate in the cytosol. Transketolase (EC 2.2.1.1), encoded by WP_006785324.1.
- D-Erythrose 4-phosphate + D-Xylulose 5-phosphate <=> D-Fructose 6-phosphate + Glyceraldehyde 3-phosphate in the cytosol. Transketolase (EC 2.2.1.1), encoded by WP_006785324.1.
- ATP + Sedoheptulose 7-phosphate => ADP + H+ + Sedoheptulose 1,7-bisphosphate in the cytosol. Phosphofructokinase (s7p) (EC 2.7.1.11), encoded by pfkA.
- Sedoheptulose 1,7-bisphosphate <=> Dihydroxyacetone phosphate + D-Erythrose 4-phosphate in the cytosol. Sedoheptulose 1,7-bisphosphate D-glyceraldehyde-3-phosphate-lyase (EC 4.1.2.13), no gene assigned.
- D-Glucose 6-phosphate <=> Beta D glucose 6 phosphate in the cytosol. Glucose 6 phosphate isomerase (EC 5.3.1.9), encoded by HLK68_RS01280.
- Alpha-D-Ribose 5-phosphate <=> D-Ribulose 5-phosphate in the cytosol. Ribose-5-phosphate isomerase (EC 5.3.1.6), encoded by HLK68_RS07425 or WP_006783942.1 or WP_006784597.1.
- D-Ribulose 5-phosphate <=> D-Xylulose 5-phosphate in the cytosol. Ribulose 5-phosphate 3-epimerase (EC 5.1.3.1), encoded by rpe.

Genes: HLK68_RS12765, HLK68_RS01280, pfkA, rpe, HLK68_RS07425, WP_006783942.1, WP_006784597.1, WP_006785324.1